De Novo Triacylglycerol Biosynthesis TG(10:0/16:0/a-13:0) (SMP0108626, PW109668)

Organism: Bos taurus
Category: Metabolic

Summary
A triglyceride (TG, triacylglycerol, TAG, or triacylglyceride) is an ester derived from glycerol and three fatty acids. Triglycerides are the main constituents of body fat in humans and other animals, as well as vegetable fat. They are also present in the blood to enable the bidirectional transference of adipose fat and blood glucose from the liver, and are a major component of human skin oils (Wikipedia). De novo biosynthesis of triglycerides is also known as the phosphatidic acid pathway, and it is mainly associated with the liver and adipose tissue. All membrane-localized enzymes are coloured dark green in the image. First, dihydroxyacetone phosphate (or glycerone phosphate) from glycolysis is used by the cytosolic enzyme glycerol-3-phosphate dehydrogenase [NAD(+)] to synthesize sn-glycerol 3-phosphate. Second, the mitochondrial outer membrane enzyme glycerol-3-phosphate acyltransferase esterifies an acyl-group to the sn-1 position of sn-glycerol 3-phosphate to form 1-acyl-sn-glycerol 3-phosphate (lysophosphatidic acid or LPA). The next three steps are localized to the endoplasmic reticulum membrane. The enzyme 1-acyl-sn-glycerol-3-phosphate acyltransferase converts LPA into phosphatidic acid (1,2-diacyl-sn-glycerol 3-phosphate) by esterifying an acyl-group to the sn-2 position of the glycerol backbone. Next, magnesium-dependent phosphatidate phosphatase catalyzes the conversion of phosphatidic acid into diacylglycerol. Last, the enzyme diacylglycerol O-acyltransferase synthesizes triacylglycerol from diacylglycerol and a fatty acyl-CoA.

Steps
1. NADH + Dihydroxyacetone phosphate + Hydrogen Ion => NAD + Glycerol 3-phosphate; catalysed by Glycerol-3-phosphate dehydrogenase [NAD(+)], cytoplasmic (GPD1)
2. Decanoyl-CoA + Glycerol 3-phosphate => Coenzyme A + LPA(10:0/0:0); catalysed by Dihydroxyacetone phosphate acyltransferase (GNPAT)
3. Transport: LPA(10:0/0:0) [Mitochondrial Outer Membrane] => LPA(10:0/0:0) [Endoplasmic Reticulum Membrane]
4. Palmityl-CoA + LPA(10:0/0:0) => Coenzyme A + PA(10:0/16:0); catalysed by 1-acyl-sn-glycerol-3-phosphate acyltransferase alpha (AGPAT1)
5. Water + PA(10:0/16:0) => DG(10:0/16:0/0:0) + Phosphate; catalysed by Lipin 1 (LPIN1)
6. DG(10:0/16:0/0:0) + Anteisotridecanoyl-CoA => Coenzyme A + TG(10:0/16:0/a-13:0); catalysed by Diacylglycerol O-acyltransferase 1 (DGAT1)

Linked pathways
Glycolysis via Dihydroxyacetone phosphate

Proteins
Glycerol-3-phosphate dehydrogenase [NAD(+)], cytoplasmic (GPD1, Q5EA88); Dihydroxyacetone phosphate acyltransferase (GNPAT, A4IF87); Lipin 1 (LPIN1, E1BPE8); Diacylglycerol O-acyltransferase 1 (DGAT1, Q8MK44); 1-acyl-sn-glycerol-3-phosphate acyltransferase alpha (AGPAT1, Q95JH2)

Metabolites
Anteisotridecanoyl-CoA; Coenzyme A; DG(10:0/16:0/0:0); Decanoyl-CoA; Dihydroxyacetone phosphate; Glycerol 3-phosphate; Hydrogen Ion; LPA(10:0/0:0); NAD; NADH; PA(10:0/16:0); Palmityl-CoA; Phosphate; TG(10:0/16:0/a-13:0); Water